Cardiolipin Biosynthesis CL(i-15:0/19:0/a-25:0/a-25:0) (SMP0328334)

Organism: Mus musculus
Category: Metabolite Pathway / Metabolic

Summary:
Cardiolipin (CL) is an important component of the inner mitochondrial membrane where it constitutes about 20% of the total lipid composition. It is essential for the optimal function of numerous enzymes that are involved in mitochondrial energy metabolism (Wikipedia). Cardiolipin biosynthesis occurs mainly in the mitochondria, but there also exists an alternative synthesis route for CDP-diacylglycerol that takes place in the endoplasmic reticulum. This second route may supplement this pathway. All membrane-localized enzymes are coloured dark green in the image. First, dihydroxyacetone phosphate (or glycerone phosphate) from glycolysis is used by the cytosolic enzyme glycerol-3-phosphate dehydrogenase [NAD(+)] to synthesize sn-glycerol 3-phosphate. Second, the mitochondrial outer membrane enzyme glycerol-3-phosphate acyltransferase esterifies an acyl-group to the sn-1 position of sn-glycerol 3-phosphate to form 1-acyl-sn-glycerol 3-phosphate (lysophosphatidic acid or LPA). Third, the enzyme 1-acyl-sn-glycerol-3-phosphate acyltransferase converts LPA into phosphatidic acid (PA or 1,2-diacyl-sn-glycerol 3-phosphate) by esterifying an acyl-group to the sn-2 position of the glycerol backbone. PA is then transferred to the inner mitochondrial membrane to continue cardiolipin synthesis. Fourth, magnesium-dependent phosphatidate cytidylyltransferase catalyzes the conversion of PA into CDP-diacylglycerol. Fifth, CDP-diacylglycerol--glycerol-3-phosphate 3-phosphatidyltransferase synthesizes phosphatidylglycerophosphate (PGP). Sixth, phosphatidylglycerophosphatase and protein-tyrosine phosphatase dephosphorylates PGP to form phosphatidylglycerol (PG). Last, cardiolipin synthase catalyzes the synthesis of cardiolipin by transferring a phosphatidyl group from a second CDP-diacylglycerol to PG. It requires a divalent metal cation cofactor.

Reactions among these elements:
1. Dihydroxyacetone phosphate + NADH => Glycerol 3-phosphate + NAD; enzyme: Glycerol-3-phosphate dehydrogenase [NAD(+)], cytoplasmic (Gpd1)
2. Isopentadecanoyl-CoA + Glycerol 3-phosphate => Coenzyme A + LysoPA(i-15:0/0:0); enzyme: Glycerol-3-phosphate acyltransferase

Proteins:
Glycerol-3-phosphate dehydrogenase [NAD(+)], cytoplasmic (Gpd1, P13707); Glycerol-3-phosphate dehydrogenase [NAD(+)], cytoplasmic (Gpd1, Q5DTS5); 1-Acyl-sn-glycerol-3-phosphate acyltransferase epsilon (Agpat5, Q9D1E8); 1-acyl-sn-glycerol-3-phosphate acyltransferase epsilon (Agpat5, Q8CGN6); Phosphatidate cytidylyltransferase 2 (Cds2, Q99L43); Phosphatidate cytidylyltransferase 2 (Cds2, Q6NSU1); CDP-diacylglycerol--glycerol-3-phosphate 3-phosphatidyltransferase, mitochondrial (Pgs1, Q8BHF7); CDP-diacylglycerol--glycerol-3-phosphate 3-phosphatidyltransferase, mitochondrial (Pgs1, Q8R4R7); Phosphatidylglycerophosphatase and protein-tyrosine phosphatase 1 (Ptpmt1, Q66GT5); Phosphatidylglycerophosphatase and protein-tyrosine phosphatase 1 (Ptpmt1, Q9D622); Glycerol-3-phosphate acyltransferase; Cardiolipin synthase

Genes in the diagram:
Gpam, Crls1

Metabolites:
CDP-DG(a-25:0/a-25:0); Coenzyme A; Cytidine monophosphate; Cytidine triphosphate; Dihydroxyacetone phosphate; Glycerol 3-phosphate; Hydrogen Ion; Isopentadecanoyl-CoA; LysoPA(i-15:0/0:0); NAD; NADH; Nonadecanoyl-CoA; PG(16:0/16:0); Phosphate; Pyrophosphate; Water

References:
PMID 3027100, PMID 3755721, PMID 3015943, PMID 1721057, PMID 16682971, PMID 16141072